A KEGG organism pathway
Organism: Novosphingobium sp. Gsoil 351 (Prokaryotes > Bacteria > Alphaproteobacteria > Novosphingobium)
Projected from a reference pathway through KEGG orthologs, so not all of it need apply to this organism.
Only part of this genome's gene assignments is listed here.

Reactions
  L-Formylkynurenine => L-Kynurenine. L-Formylkynurenine + H2O <=> Formate + L-Kynurenine (R01959, EC 3.5.1.9). Catalysed by arylformamidase: kynB (GKE62_03985), GKE62_14760.
  3-Hydroxy-L-kynurenine => 3-Hydroxyanthranilate. 3-Hydroxy-L-kynurenine + H2O <=> 3-Hydroxyanthranilate + L-Alanine (R02668, EC 3.7.1.3). Catalysed by kynureninase: kynU (GKE62_03990), kynU (GKE62_14755).
  2-Aminomuconate semialdehyde => 2-Aminomuconate. 2-Aminomuconate semialdehyde + NAD+ + H2O <=> 2-Aminomuconate + H+ + NADH (R03889, EC 1.2.1.32). Catalysed by aminomuconate-semialdehyde/2-hydroxymuconate-6-semialdehyde dehydrogenase: GKE62_05100.
  3-Hydroxyanthranilate => Cinnavalininate. 2 3-Hydroxyanthranilate + 4 Oxygen <=> Cinnavalininate + 2 Superoxide + 2 Hydrogen peroxide + 2 H+ (R02670, EC 1.11.1.21, 1.11.1.6). Catalysed by catalase: GKE62_10730; catalase-peroxidase: katG (GKE62_12600).
  Indole-3-acetaldehyde => Indole-3-acetate. Indole-3-acetaldehyde + NAD+ + H2O <=> Indole-3-acetate + NADH + H+ (R02678, EC 1.2.1.3). Catalysed by aldehyde dehydrogenase (NAD+): GKE62_01785, GKE62_06350, GKE62_08685, GKE62_13165, GKE62_14015.
  L-Formylkynurenine => Formylanthranilate. L-Formylkynurenine + H2O <=> Formylanthranilate + L-Alanine (R03936, EC 3.7.1.3). Catalysed by kynureninase: kynU.
  Formylanthranilate => Anthranilate. Formylanthranilate + H2O <=> Formate + Anthranilate (R00988, EC 3.5.1.9). Catalysed by arylformamidase: kynB, GKE62_14760.
  L-Kynurenine => Anthranilate. L-Kynurenine + H2O <=> Anthranilate + L-Alanine (R00987, EC 3.7.1.3). Catalysed by kynureninase: kynU.
  2-Oxoadipate => Glutaryl-CoA. 2-Oxoadipate + CoA + NAD+ <=> Glutaryl-CoA + CO2 + NADH + H+ (R01933, EC 1.2.1.-). Catalysed by dihydrolipoyl dehydrogenase: lpdA (GKE62_00960), lpdA (GKE62_06835); 2-oxoglutarate dehydrogenase E2 component (dihydrolipoamide succinyltransferase): odhB (GKE62_06830).
  Crotonoyl-CoA => (S)-3-Hydroxybutanoyl-CoA. (S)-3-Hydroxybutanoyl-CoA <=> Crotonoyl-CoA + H2O (R03026, EC 4.2.1.17). Catalysed by enoyl-CoA hydratase: GKE62_07480.
  Acetoacetyl-CoA => Acetyl-CoA. 2 Acetyl-CoA <=> CoA + Acetoacetyl-CoA (R00238, EC 2.3.1.9). Catalysed by acetyl-CoA C-acetyltransferase: GKE62_04670, GKE62_04730, GKE62_16820, GKE62_16850.
  5-Hydroxy-N-formylkynurenine => 5-Hydroxykynurenine. 5-Hydroxy-N-formylkynurenine + H2O <=> 5-Hydroxykynurenine + Formate (R04911, EC 3.5.1.9). Catalysed by arylformamidase: kynB, GKE62_14760.
  5-Hydroxyindoleacetaldehyde => 5-Hydroxyindoleacetate. 5-Hydroxyindoleacetaldehyde + NAD+ + H2O <=> 5-Hydroxyindoleacetate + H+ + NADH (R04903, EC 1.2.1.3). Catalysed by aldehyde dehydrogenase (NAD+): GKE62_01785, GKE62_06350, GKE62_08685, GKE62_13165, GKE62_14015.

The pathway described above: Tryptophan metabolism - Novosphingobium sp. Gsoil 351
KEGG pathway nog00380
Class: Metabolism > Amino acid metabolism
